One subsystem of KBase model GCF_000316625.1, a genome-scale metabolic model of Nostoc sp. PCC 7107: 19 reactions and 20 genes.
The model file names no subsystems; reactions are grouped by the subsystem or pathway that their identifiers have in BiGG, VMH, KEGG or MetaCyc, so a group may be only a fragment of its pathway.

- NADP + Pretyrosine => NADPH + CO2 + L-Tyrosine in the cytosol. L-arogenate:NADP+ oxidoreductase (EC 1.3.1.78, 1.3.1.79), encoded by NOS7107_RS11035. KEGG R00733.
- ATP + Shikimate <=> ADP + H+ + 3-phosphoshikimate in the cytosol. ATP:shikimate 3-phosphotransferase (EC 2.7.1.71), encoded by NOS7107_RS08210. KEGG R02412.
- Phosphoenolpyruvate + 3-phosphoshikimate <=> Phosphate + 5-O--1-Carboxyvinyl-3-phosphoshikimate in the cytosol. Phosphoenolpyruvate:3-phosphoshikimate 5-O-(1-carboxyvinyl)-transferase (EC 2.5.1.19), encoded by NOS7107_RS14295. KEGG R03460.
- 5-O--1-Carboxyvinyl-3-phosphoshikimate => Phosphate + Chorismate in the cytosol. 5-O-(1-Carboxyvinyl)-3-phosphoshikimate phosphate-lyase (chorismate-forming) (EC 4.2.3.5), encoded by NOS7107_RS10640. KEGG R01714.
- L-Glutamine + Chorismate => Pyruvate + L-Glutamate + H+ + Anthranilate in the cytosol. Chorismate pyruvate-lyase (amino-accepting) (EC 4.1.3.27), encoded by NOS7107_RS25045 and NOS7107_RS06840. KEGG R00986.
- Anthranilate + PRPP => PPi + H+ + N-5-phosphoribosyl-anthranilate in the cytosol. N-(5-Phospho-D-ribosyl)anthranilate:pyrophosphate phosphoribosyl-transferase (EC 2.4.2.18), encoded by NOS7107_RS18310. KEGG R01073.
- N-5-phosphoribosyl-anthranilate <=> 1-(2-carboxyphenylamino)-1-deoxyribulose 5-phosphate in the cytosol. N-(5-Phospho-beta-D-ribosyl)anthranilate ketol-isomerase (EC 5.3.1.24), encoded by NOS7107_RS05095. KEGG R03509.
- H+ + 1-(2-carboxyphenylamino)-1-deoxyribulose 5-phosphate => H2O + CO2 + Indoleglycerol phosphate in the cytosol. 1-(2-Carboxyphenylamino)-1-deoxy-D-ribulose-5-phosphate carboxy-lyase(cyclizing) (EC 4.1.1.48), encoded by NOS7107_RS23050 and NOS7107_RS00900. KEGG R03508.
- Indoleglycerol phosphate <=> Glyceraldehyde3-phosphate + indol in the cytosol. (1S,2R)-1-C-(indol-3-yl)glycerol 3-phosphate D-glyceraldehyde-3-phosphate-lyase (EC 4.1.2.8, 4.2.1.20), encoded by NOS7107_RS25700 and NOS7107_RS20535. KEGG R02340.
- L-Serine + indol => H2O + L-Tryptophan in the cytosol. L-serine hydro-lyase (adding indole; L-tryptophan-forming) (EC 4.2.1.122, 4.2.1.20), encoded by NOS7107_RS25700 and NOS7107_RS20535. KEGG R00674.
- Chorismate => Prephenate in the cytosol. Chorismate pyruvatemutase (EC 5.4.99.5), encoded by NOS7107_RS13215. KEGG R01715.
- H+ + Prephenate => H2O + CO2 + Phenylpyruvate in the cytosol. prephenate hydro-lyase (decarboxylating; phenylpyruvate-forming) (EC 4.2.1.51, 4.2.1.91), encoded by NOS7107_RS13325. KEGG R01373.
- NAD + Prephenate => NADH + CO2 + p-hydroxyphenylpyruvate in the cytosol. Prephenate:NAD+ oxidoreductase(decarboxylating) (EC 1.3.1.12), no gene assigned. KEGG R01728.
- NH3 + Chorismate => H2O + Pyruvate + H+ + Anthranilate in the cytosol. chorismate pyruvate-lyase (amino-accepting; anthranilate-forming) (EC 4.1.3.27), encoded by NOS7107_RS25045 and NOS7107_RS06840. KEGG R00985.
- NADP + Shikimate <=> NADPH + H+ + 3-Dehydroshikimate in the cytosol. Shikimate:NADP+ 3-oxidoreductase (EC 1.1.1.25, 1.1.1.282), encoded by NOS7107_RS02750. KEGG R02413.
- H2O + Phosphoenolpyruvate + D-Erythrose4-phosphate => Phosphate + DAHP in the cytosol. Phosphoenolpyruvate:D-erythrose-4-phosphate C-(1-carboxyvinyl)transferase (phosphate hydrolysing, 2-carboxy-2-oxoethyl-forming) (EC 2.5.1.54, 4.1.2.15), encoded by NOS7107_RS09755 and NOS7107_RS25190 and NOS7107_RS15640. KEGG R01826.
- DAHP => Phosphate + 5-Dehydroquinate in the cytosol. 2-Dehydro-3-deoxy-D-arabino-heptonate 7-phosphate phosphate-lyase (cyclyzing) (EC 4.2.3.4), encoded by NOS7107_RS00955. KEGG R03083.
- 5-Dehydroquinate => H2O + 3-Dehydroshikimate in the cytosol. 3-Dehydroquinate hydro-lyase (EC 4.2.1.10), encoded by NOS7107_RS12685. KEGG R03084.
- NAD + Pretyrosine => NADH + CO2 + L-Tyrosine in the cytosol. L-arogenate:NAD+ oxidoreductase (EC 1.3.1.43, 1.3.1.79), encoded by NOS7107_RS11035. KEGG R00732.

Subsystem: Phenylalanine, tyrosine and tryptophan biosynthesis